Benzoate degradation - Listeria monocytogenes F2365 (serotype 4b)
KEGG pathway lmf00362
Organism: Listeria monocytogenes F2365 (serotype 4b) (Prokaryotes > Bacteria > Bacilli > Listeria)
The steps and any description are KEGG's general ones. This genome's genes are matched to them by orthology.
Class: Metabolism > Xenobiotics biodegradation and metabolism

[Reactions]
  Catechol => 2-Hydroxymuconate semialdehyde. Catechol + Oxygen <=> 2-Hydroxymuconate semialdehyde (R00816, EC 1.13.11.2). Catalysed by catechol 2,3-dioxygenase: LMOf2365_0677.
  2-Hydroxymuconate <=> gamma-Oxalocrotonate (R03966, EC 5.3.2.6). Catalysed by 4-oxalocrotonate tautomerase: LMOf2365_2536.
  Acetoacetyl-CoA => Acetyl-CoA. 2 Acetyl-CoA <=> CoA + Acetoacetyl-CoA (R00238, EC 2.3.1.9). Catalysed by acetyl-CoA C-acetyltransferase: LMOf2365_1433.
  3-Sulfocatechol => 2-Hydroxymuconate. 3-Sulfocatechol + Oxygen + H2O <=> 2-Hydroxymuconate + Sulfite (R07795, EC 1.13.11.2). Catalysed by catechol 2,3-dioxygenase: LMOf2365_0677.
